One subsystem of AGORA2 Escherichia coli PA41, a genome-scale metabolic model of Escherichia coli PA41, version 2.01: 4 reactions and 4 genes.

reaction | equation | compartment | EC | gene rule | PMID
Adenine Phosphoribosyltransferase | Adenine + 5-Phospho-alpha-D-ribose 1-diphosphate → AMP + Diphosphate | cytosol | 2.4.2.7, 2.4.2.8 | BF00_RS22630 | -
Guanine Phosphoribosyltransferase | Guanine + 5-Phospho-alpha-D-ribose 1-diphosphate → GMP + Diphosphate | cytosol | 2.4.2.22, 2.4.2.7, 2.4.2.8 | BF00_RS24635 or BF00_RS23980 | -
Hypoxanthine Phosphoribosyltransferase (Hypoxanthine) | Hypoxanthine + 5-Phospho-alpha-D-ribose 1-diphosphate → IMP + Diphosphate | cytosol | 2.4.2.8 | BF00_RS24635 | -
uracil phosphoribosyltransferase | 5-Phospho-alpha-D-ribose 1-diphosphate + uracil → Diphosphate + UMP | cytosol | 2.4.2.9 | unknown gene and BF00_RS09895 | -

Genes: BF00_RS22630, BF00_RS24635, BF00_RS23980, BF00_RS09895

Subsystem: Nucleotide salvage pathway